One subsystem of MethanothrixSoehngeniiGP6.mdl (vicru93/Community-scale-metabolic-modelling-in-AD), a genome-scale metabolic model of an organism or community that the file does not name: 13 reactions and 15 genes.
The model file names no subsystems; reactions are grouped by the subsystem or pathway that their identifiers have in BiGG, VMH, KEGG or MetaCyc, so a group may be only a fragment of its pathway.

1. Nicotinamide ribonucleotide phosphohydrolase, EC 3.1.3.5
   H2O + Nicotinamide ribonucleotide -> Phosphate + N-Ribosylnicotinamide  (cytosol)
   Genes: MethanothrixSoehngeniiGP6.CDS.287 and MethanothrixSoehngeniiGP6.CDS.287_mRNA

2. L-aspartate:NAD+ oxidoreductase (deaminating), EC 1.4.1.21
   NAD + L-Aspartate -> NADH + 2 H+ + Iminoaspartate  (cytosol)
   Genes: MethanothrixSoehngeniiGP6.CDS.1121_mRNA and MethanothrixSoehngeniiGP6.CDS.1121

3. glycerone phosphate:iminosuccinate alkyltransferase (cyclizing), EC 2.5.1.72
   Glycerone-phosphate + Iminoaspartate -> 2 H2O + Phosphate + Quinolinate  (cytosol)
   Genes: MethanothrixSoehngeniiGP6.CDS.2661_mRNA and MethanothrixSoehngeniiGP6.CDS.2661

4. Nicotinate-nucleotide:pyrophosphate phosphoribosyltransferase (carboxylating), EC 2.4.2.19
   H+ + PRPP + Quinolinate -> CO2 + PPi + Nicotinate ribonucleotide  (cytosol)
   Genes: MethanothrixSoehngeniiGP6.CDS.1122_mRNA and MethanothrixSoehngeniiGP6.CDS.1122

5. Nicotinate D-ribonucleotide phosphohydrolase, EC 3.1.3.5
   H2O + Nicotinate ribonucleotide -> Phosphate + Nicotinate D-ribonucleoside  (cytosol)
   Genes: MethanothrixSoehngeniiGP6.CDS.287 and MethanothrixSoehngeniiGP6.CDS.287_mRNA

6. ATP:nicotinamide-nucleotide adenylyltransferase, EC 2.7.7.1, 2.7.7.18
   ATP + Nicotinate ribonucleotide -> PPi + Deamido-NAD  (cytosol)

7. Deamido-NAD+:L-glutamine amido-ligase (AMP-forming), EC 6.3.5.1
   H2O + ATP + L-Glutamine + Deamido-NAD -> NAD + PPi + AMP + L-Glutamate + 2 H+  (cytosol)
   Genes: MethanothrixSoehngeniiGP6.CDS.1794

8. deamido-NAD+:ammonia ligase (AMP-forming), EC 6.3.1.5, 6.3.5.1
   ATP + NH3 + Deamido-NAD -> NAD + PPi + AMP + 2 H+  (cytosol)
   Genes: MethanothrixSoehngeniiGP6.CDS.1794

9. Nicotinamide amidohydrolase, EC 3.5.1.19, 3.5.1.4
   H2O + Nicotinamide -> NH3 + Niacin  (cytosol)
   Genes: MethanothrixSoehngeniiGP6.CDS.1690_mRNA and MethanothrixSoehngeniiGP6.CDS.1690

10. Nicotinate D-ribonucleotide:diphosphate phosphoribosyltransferase, EC 2.4.2.11
   PRPP + Niacin -> PPi + Nicotinate ribonucleotide  (cytosol)

11. ATP:nicotinamide-nucleotide adenylyltransferase, EC 2.7.7.1, 2.7.7.18
   ATP + Nicotinamide ribonucleotide -> NAD + PPi  (cytosol)
   Genes: MethanothrixSoehngeniiGP6.CDS.2299 and MethanothrixSoehngeniiGP6.CDS.2299_mRNA

12. L-aspartate:NADP+ oxidoreductase (deaminating), EC 1.4.1.21
   NADP + L-Aspartate -> NADPH + 2 H+ + Iminoaspartate  (cytosol)
   Genes: MethanothrixSoehngeniiGP6.CDS.1121_mRNA and MethanothrixSoehngeniiGP6.CDS.1121

13. ATP:NAD+ 2'-phosphotransferase, EC 2.7.1.23
   ATP + NAD <-> NADP + ADP + H+  (cytosol)
   Genes: MethanothrixSoehngeniiGP6.CDS.1989_mRNA and MethanothrixSoehngeniiGP6.CDS.1989

Genes: MethanothrixSoehngeniiGP6.CDS.2661_mRNA, MethanothrixSoehngeniiGP6.CDS.2661, MethanothrixSoehngeniiGP6.CDS.287, MethanothrixSoehngeniiGP6.CDS.287_mRNA, MethanothrixSoehngeniiGP6.CDS.1794, MethanothrixSoehngeniiGP6.CDS.1121_mRNA, MethanothrixSoehngeniiGP6.CDS.1121, MethanothrixSoehngeniiGP6.CDS.1122_mRNA, MethanothrixSoehngeniiGP6.CDS.1122, MethanothrixSoehngeniiGP6.CDS.1690_mRNA, MethanothrixSoehngeniiGP6.CDS.1690, MethanothrixSoehngeniiGP6.CDS.2299, MethanothrixSoehngeniiGP6.CDS.2299_mRNA, MethanothrixSoehngeniiGP6.CDS.1989_mRNA, MethanothrixSoehngeniiGP6.CDS.1989

Subsystem: Nicotinate and nicotinamide metabolism